AGORA2 Streptococcus parasanguinis ATCC 903: genome-scale metabolic model of Streptococcus parasanguinis ATCC 903 (version 2.01)
AGORA2 reconstructs the metabolism of human-associated microbes: drafts from KBase/ModelSEED refined with the DEMETER pipeline (Heinken et al. 2023, PMID 36658342).

The model has 1160 reactions, 1017 metabolites and 665 genes. Metabolites by compartment: cytosol 884, extracellular space 133.

Subsystems (reactions, genes):
- Transport, extracellular: 146, 105
- Exchange/demand reaction: 145, 112
- Glycerophospholipid metabolism: 121, 15
- Fatty acid synthesis: 78, 4
- Cell wall biosynthesis: 59, 25
- Nucleotide interconversion: 54, 27
- Vitamin B12 metabolism: 31, 30
- Folate metabolism: 30, 25
- Glycolysis/gluconeogenesis: 29, 34
- Pyrimidine synthesis: 23, 15
- Valine, leucine, and isoleucine metabolism: 22, 12
- Methionine and cysteine metabolism: 20, 23
- Aminosugar metabolism: 18, 17
- Peptide metabolism: 18, 2
- Starch and sucrose metabolism: 18, 11
- Ubiquinone and other terpenoid-quinone biosynthesis: 16, 0
- Pyruvate metabolism: 16, 19
- Pentose phosphate pathway: 16, 15
- Pyrimidine catabolism: 15, 12
- Arginine and proline metabolism: 14, 10
- Vitamin B2 metabolism: 12, 5
- Terpenoid backbone biosynthesis: 12, 1
- Phenylalanine metabolism: 12, 12
- NAD metabolism: 12, 12
- Purine catabolism: 11, 8
- Tryptophan metabolism: 11, 12
- Galactose metabolism: 11, 10
- Purine synthesis: 11, 10
- Glycine, serine, alanine, and threonine metabolism: 11, 15
- CoA synthesis: 10, 10
- Fructose and mannose metabolism: 10, 9
- Lysine metabolism: 9, 6
- Alanine and aspartate metabolism: 9, 8
- Propanoate metabolism: 7, 7
- Vitamin B6 metabolism: 7, 4
- Pentose and glucuronate interconversions: 7, 8
- Heme synthesis: 7, 6
- Reactions with no subsystem: 6, 18
- Squalene and cholesterol synthesis: 6, 7
- Glutamate metabolism: 5, 4
- Glutathione metabolism: 5, 5
- Drug metabolism: 5, 3
- Histidine metabolism: 5, 6
- Plant polysaccharide degradation: 5, 5
- Thiamine metabolism: 5, 5
- Tyrosine metabolism: 4, 9
- Butanoate metabolism: 4, 7
- Nucleotide salvage pathway: 4, 4
- Cholesterol metabolism: 4, 2
- Urea cycle: 4, 2
- Tetrahydrobiopterin metabolism: 3, 2
- Citric acid cycle: 3, 2
- Lipopolysaccharide biosynthesis: 3, 3
- Inositol phosphate metabolism: 3, 1
- Fatty acid oxidation: 2, 3
- Nucleotide sugar metabolism: 2, 2
- tRNA Charging: 2, 2
- Miscellaneous: 2, 2
- Unassigned: 2, 2
- ROS detoxification: 2, 3
- Sulfur metabolism: 2, 3
- Benzoate degradation: 1, 1
- Beta-alanine metabolism: 1, 1
- Biotin metabolism: 1, 3
- Ascorbate and aldarate metabolism: 1, 1
- Biosynthesis of siderophore group nonribosomal peptides: 1, 1
- O-glycan degradation: 1, 1
- Glyoxylate and dicarboxylate metabolism: 1, 2
- Oxidative phosphorylation: 1, 1
- Vitamin A metabolism: 1, 5
- Lipoate metabolism: 1, 1
- Selenoamino acid metabolism: 1, 1
- Others: 1, 2
- CoA catabolism: 1, 1
- Bile acid synthesis: 1, 5

Biomass reaction biomass148: 0.0079397 10-Formyltetrahydrofolate + 0.0079397 2-Demethylmenaquinone 8 + 0.0079397 5-Methyltetrahydrofolate + 0.0079397 acyl carrier protein + 0.0018061 Peptidoglycan polymer (n subunits) + 0.0079397 Adenosylcobalamin + 0.0018061 Anteisoheptadecanoyllipoteichoic acid (n=24), linked, unsubstituted + 0.0018061 Anteisoheptadecanoyllipoteichoic acid (n=24), linked, N-acetyl-D-glucosamine + 0.0018061 Anteisoheptadecanoyllipoteichoic acid (n=24), linked, D-alanine substituted + 0.0018061 Anteisoheptadecanoyllipoteichoic acid (n=24), linked, glucose substituted + 0.26756 L-alanine + 0.0079397 S-Adenosyl-L-methionine + 0.1934 L-arginine + 0.14833 L-asparagine + 0.14833 L-aspartate + 41.2914 ATP + 0.0079397 calcium(2+) + 0.0079397 Chloride + 0.0085871 cardiolipin (tetraoctadecanoyl, n-C18:0) + 0.0085871 cardiolipin (14-methyl-hexadecanoyl, anteiso-C17) + 0.0085871 cardiolipin (15-methyl-hexadecanoyl, iso-C17) + 0.0079397 Coenzyme A + 0.0079397 Co2+ + 0.026124 CTP + 0.0079397 Cu2+ + 0.056954 L-cysteine + 0.015732 dATP + 0.011143 dCTP + 0.011143 dGTP + DNA replication + 0.015732 dTTP + 0.0079397 Flavin adenine dinucleotide oxidized + 0.0079397 Fe2+ + 0.0079397 Fe3+ + 0.26101 L-glutamine + 0.26101 L-glutamate + 0.40933 Glycine + 0.0018061 glycerol teichoic acid (n=45), linked, unsubstituted + 0.0018061 glycerol teichoic acid (n=45), linked, D-ala substituted + 0.0018061 glycerol teichoic acid (n=45), linked, glucose substituted + 0.0079397 Reduced glutathione + 0.042403 GTP + 41.257 proton + 0.081948 L-histidine + 0.0018061 Isoheptadecanoyllipoteichoic acid (n=24), linked, unsubstituted + 0.0018061 Isoheptadecanoyllipoteichoic acid (n=24), linked, N-acetyl-D-glucosamine + 0.0018061 Isoheptadecanoyllipoteichoic acid (n=24), linked, D-alanine substituted + 0.0018061 Isoheptadecanoyllipoteichoic acid (n=24), linked, glucose substituted + 0.27043 L-isoleucine + 0.0079397 potassium + 0.34746 L-leucine + 0.3237 L-lysine + 0.1135 L-methionine + 0.0079397 magnesium + 0.0079397 Mn2+ + 0.0079397 Menaquinone 8 + 0.0079397 Nicotinamide adenine dinucleotide + 0.0079397 Nicotinamide adenine dinucleotide phosphate + 0.0085871 phosphatidylethanolamine (dioctadecanoyl, n-C18:0) + 0.0085871 Phosphatidylethanolamine (14-methyl-hexadecanoyl, anteiso-C17) + 0.0085871 Phosphatidylethanolamine (15-methyl-hexadecanoyl, iso-C17) + 0.0085871 Phosphatidylglycerol (dioctadecanoyl, n-C18:0) + 0.0085871 Phosphatidylglycerol (14-methyl-hexadecanoyl, anteiso-C17) + 0.0085871 Phosphatidylglycerol (15-methyl-hexadecanoyl, iso-C17) + 0.17619 L-phenylalanine + 0.0079397 Protoheme + 0.16103 L-proline + Protein biosynthesis + 0.0079397 Putrescine + 0.0079397 Pyridoxal 5-phosphate + 0.0079397 Ubiquinone-8 + 0.0079397 Riboflavin + RNA transcription + 0.21675 L-serine + 0.0079397 Siroheme + 0.0079397 sulfate + 0.0079397 Spermidine + 0.0018061 Stearoyllipoteichoic acid (n=24), linked, unsubstituted + 0.0018061 Stearoyllipoteichoic acid (n=24), linked, N-acetyl-D-glucosamine + 0.0018061 Stearoyllipoteichoic acid (n=24), linked, D-alanine substituted + 0.0018061 Stearoyllipoteichoic acid (n=24), linked, glucose substituted + 0.0018061 minor teichoic acid (acetylgalactosamine glucose phosphate, n=30) + 0.0079397 5,6,7,8-Tetrahydrofolate + 0.0079397 Thiamine diphosphate + 0.18684 L-threonine + 0.054496 L-tryptophan + 0.11104 L-tyrosine + 0.0018061 Undecaprenyl diphosphate + 0.028225 UTP + 0.30772 L-valine + 0.0079397 Zinc => 0.0072242 Peptidoglycan polymer (n-1 subunits) + 41.257 ADP + 0.0079397 apoprotein + Produced biomass + 0.0079397 Cobinamide + 0.0079397 5,6-Dimethylbenzimidazole + 45.354 Water + 41.2491 hydrogenphosphate + 0.1849 Diphosphate